Path2Models BMID000000142158: Purine metabolism
Organism: Meiothermus ruber (strain ATCC 35948 / DSM 1279 / VKM B-1258 / 21)
67 reactions and 52 genes.
The model assigns no subsystems; reactions are grouped by the KEGG pathway of their KEGG reaction, so a group may be only a fragment of its pathway. Arrows are two-way because the pipeline did not curate directions.

- thioredoxin + ADP ⇌ thioredoxin disulfide + H2O + dADP in the intracellular. 2'-Deoxyadenosine 5'-diphosphate:oxidized-thioredoxin 2'-oxidoreductase (EC 1.17.4.1), encoded by MetaCyc_GI6U_990_MONOMER or MetaCyc_GI6U_991_MONOMER or MetaCyc_GI6U_2135_MONOMER. KEGG R02017.
- ATP + dADP ⇌ dATP + ADP in the intracellular. ATP:dADP phosphotransferase (EC 2.7.4.6), encoded by MetaCyc_GI6U_3040_MONOMER. KEGG R01137.
- thioredoxin + GDP(2-) ⇌ thioredoxin disulfide + H2O + dGDP in the intracellular. 2'-Deoxyguanosine 5'-diphosphate:oxidized-thioredoxin 2'-oxidoreductase (EC 1.17.4.1), no gene assigned. KEGG R02019.
- H(+) + ATP + dGDP ⇌ dGTP(3-) + ADP in the intracellular. ATP:dGDP phosphotransferase (EC 2.7.4.6), encoded by MetaCyc_GI6U_3040_MONOMER. KEGG R01857.
- H2O + dGTP(3-) ⇌ H(+) + triphosphate(4-) + 2'-deoxyguanosine in the intracellular. dGTP triphosphohydrolase (EC 3.1.5.1), encoded by MetaCyc_GI6U_890_MONOMER. KEGG R01856.
- guanine + 2-deoxy-alpha-D-ribose 1-phosphate(2-) ⇌ 2'-deoxyguanosine + phosphate in the intracellular. Deoxyguanosine:orthophosphate ribosyltransferase (EC 2.4.2.1, 2.4.2.4), no gene assigned. KEGG R01969.
- H(+) + 3'-phosphoadenosine-5'-phosphosulfate + ADP ⇌ adenosine 5'-phosphosulfate + ATP in the intracellular. ATP:adenylylsulfate 3'-phosphotransferase (EC 2.7.1.25), encoded by MetaCyc_GI6U_876_MONOMER. KEGG R00509.
- H(+) + ATP + sulfate ⇌ diphosphate(3-) + adenosine 5'-phosphosulfate in the intracellular. ATP:sulfate adenylyltransferase (EC 2.7.7.4), encoded by MetaCyc_GI6U_874_MONOMER. KEGG R00529.
- diphosphate(3-) + 3',5'-cyclic GMP(1-) ⇌ GTP in the intracellular. GTP diphosphate-lyase (cyclizing; 3',5'-cyclic-GMP-forming) (EC 4.6.1.1, 4.6.1.2), encoded by MetaCyc_GI6U_1723_MONOMER. KEGG R00434.
- adenine + 5-phosphoribosyl diphosphate ⇌ diphosphate(3-) + AMP in the intracellular. AMP:diphosphate phospho-D-ribosyltransferase (EC 2.4.2.7, 2.4.2.8), no gene assigned. KEGG R00190.
- H2O + ITP(3-) ⇌ H(+) + diphosphate(3-) + IMP(2-) in the intracellular. Inosine 5'-triphosphate pyrophosphohydrolase (EC 3.6.1.-, 3.6.1.19, 3.6.1.8), encoded by MetaCyc_GI6U_1128_MONOMER. KEGG R00720.
- H(+) + NADH(2-) + 5'-xanthylate(2-) ⇌ IMP(2-) + H2O + NAD(+) in the intracellular. IMP:NAD+ oxidoreductase (EC 1.1.1.205), encoded by MetaCyc_GI6U_847_MONOMER. KEGG R01130.
- IMP(2-) + H2O ⇌ 5-formamido-1-(5-phospho-D-ribosyl)imidazole-4-carboxamide(2-) in the intracellular. IMP 1,2-hydrolase (decyclizing) (EC 2.1.2.3, 3.5.4.10), encoded by MetaCyc_GI6U_1986_MONOMER. KEGG R01127.
- 10-formyltetrahydrofolate(2-) + 5-amino-1-(5-phospho-D-ribosyl)imidazole-4-carboxamide(2-) ⇌ 5-formamido-1-(5-phospho-D-ribosyl)imidazole-4-carboxamide(2-) + (6S)-5,6,7,8-tetrahydrofolate in the intracellular. 10-Formyltetrahydrofolate:5'-phosphoribosyl-5-amino-4-imidazolecarboxamide formyltransferase (EC 2.1.2.3), encoded by MetaCyc_GI6U_1986_MONOMER. KEGG R04560.
- H(+) + N(2)-formyl-N(1)-(5-phospho-D-ribosyl)glycinamide(2-) + (6S)-5,6,7,8-tetrahydrofolate ⇌ 10-formyltetrahydrofolate(2-) + N(1)-(5-phospho-D-ribosyl)glycinamide(1-) in the intracellular. 10-Formyltetrahydrofolate:5'-phosphoribosylglycinamide formyltransferase (EC 2.1.2.2), encoded by MetaCyc_GI6U_127_MONOMER. KEGG R04325.
- H(+) + N(1)-(5-phospho-D-ribosyl)glycinamide(1-) + ADP + phosphate ⇌ glycine + ATP + 5-phosphonato-D-ribosylaminium(1-) in the intracellular. 5-Phospho-D-ribosylamine:glycine ligase (ADP-forming) (EC 6.3.4.13), encoded by MetaCyc_GI6U_128_MONOMER. KEGG R04144.
- H2O + L-glutamine zwitterion + 5-phosphoribosyl diphosphate ⇌ diphosphate(3-) + 5-phosphonato-D-ribosylaminium(1-) + L-glutamate in the intracellular. 5-phosphoribosylamine:diphosphate phospho-alpha-D-ribosyltransferase (glutamate-amidating) (EC 2.4.2.14), encoded by MetaCyc_GI6U_2343_MONOMER. KEGG R01072.
- H2O + ATP + L-glutamine zwitterion + N(2)-formyl-N(1)-(5-phospho-D-ribosyl)glycinamide(2-) ⇌ H(+) + 2-(Formamido)-N1-(5-prime-phosphoribosyl)acetamidine + ADP + L-glutamate + phosphate in the intracellular. 5'-Phosphoribosylformylglycinamide:L-glutamine amido-ligase (ADP-forming) (EC 6.3.5.3), encoded by MetaCyc_GI6U_2339_MONOMER or MetaCyc_GI6U_2340_MONOMER or MetaCyc_GI6U_2342_MONOMER. KEGG R04463.
- H(+) + ATP + 2-(Formamido)-N1-(5-prime-phosphoribosyl)acetamidine ⇌ H(+) + 5-amino-1-(5-phosphonato-D-ribosyl)imidazol-3-ium + ADP + phosphate in the intracellular. 2-(Formamido)-N1-(5-phosphoribosyl)acetamidine cyclo-ligase (ADP-forming) (EC 6.3.3.1), encoded by MetaCyc_GI6U_75_MONOMER. KEGG R04208.
- 2 H(+) + 5-carboxylatoamino-1-(5-O-phosphonato-D-ribosyl)imidazole(3-) + ADP + phosphate ⇌ ATP + 5-amino-1-(5-phosphonato-D-ribosyl)imidazol-3-ium + bicarbonate in the intracellular. 5-amino-1-(5-phospho-D-ribosyl)imidazole:carbon-dioxide ligase (ADP-forming) (EC 6.3.4.18), encoded by MetaCyc_GI6U_1161_MONOMER. KEGG R07404.
- 2 H(+) + 5-amino-1-(5-phosphonato-D-ribosyl)imidazole-4-carboxylate ⇌ CO(2) + 5-amino-1-(5-phosphonato-D-ribosyl)imidazol-3-ium in the intracellular. 1-(5-phospho-D-ribosyl)-5-amino-4-imidazolecarboxylate carboxy-lyase (EC 4.1.1.21), encoded by MetaCyc_GI6U_1159_MONOMER or MetaCyc_GI6U_1161_MONOMER. KEGG R04209.
- H(+) + 5-hydroxy-2-oxo-4-ureido-2,5-dihydro-1H-imidazole-5-carboxylate ⇌ CO(2) + Allantoin in the intracellular. 2-oxo-4-hydroxy-4-carboxy-5-ureidoimidazoline decarboxylase (EC 4.1.1.-, 4.1.1.n1), encoded by MetaCyc_GI6U_1424_MONOMER. KEGG R06604, R06605.
- H2O + Allantoin ⇌ H(+) + allantoate in the intracellular. Allantoin amidohydrolase (EC 3.5.2.5), encoded by MetaCyc_GI6U_1420_MONOMER. KEGG R02424, R02425.
- 2 H(+) + H2O + allantoate ⇌ CO(2) + NH4(+) + (S)-2-ureidoglycine in the intracellular. allantoate amidinohydrolase (decarboxylating) (EC 3.5.3.9), encoded by MetaCyc_GI6U_1421_MONOMER. KEGG R02423.
- H2O + (S)-2-ureidoglycine ⇌ NH4(+) + (-)-ureidoglycolate in the intracellular. Ureidoglycine aminohydrolase (EC 3.5.3.-, 3.5.3.9), encoded by MetaCyc_GI6U_1419_MONOMER. KEGG R05554.
- H(+) + adenine + H2O ⇌ NH4(+) + hypoxanthine in the intracellular. Adenine aminohydrolase (EC 3.5.4.2), encoded by MetaCyc_GI6U_1497_MONOMER. KEGG R01244.
- H2O + hypoxanthine + NAD(+) ⇌ H(+) + NADH(2-) + 9H-xanthine in the intracellular. hypoxanthine:NAD+ oxidoreductase (EC 1.1.1.204, 1.17.1.4), encoded by MetaCyc_GI6U_1490_MONOMER or MetaCyc_GI6U_1564_MONOMER. KEGG R01768.
- H(+) + H2O + guanine ⇌ NH4(+) + 9H-xanthine in the intracellular. Guanine aminohydrolase (EC 3.5.4.3), encoded by MetaCyc_GI6U_1498_MONOMER. KEGG R01676.
- H(+) + H2O + adenosine ⇌ NH4(+) + inosine in the intracellular. Adenosine aminohydrolase (EC 3.5.4.4), no gene assigned. KEGG R01560.
- hypoxanthine + alpha-D-ribose 1-phosphate(2-) ⇌ inosine + phosphate in the intracellular. inosine:phosphate alpha-D-ribosyltransferase (EC 2.4.2.1, 2.4.2.15, 2.4.2.44), no gene assigned. KEGG R01863.
- inosine + phosphate ⇌ IMP(2-) + H2O in the intracellular. Inosine 5'-monophosphate phosphohydrolase (EC 3.1.3.1, 3.1.3.31, 3.1.3.5), no gene assigned. KEGG R01126.
- H(+) + IMP(2-) + L-aspartate(1-) + GTP ⇌ 2 H(+) + GDP(2-) + N(6)-(1,2-dicarboxylatoethyl)-AMP(4-) + phosphate in the intracellular. IMP:L-aspartate ligase (GDP-forming) (EC 6.3.4.4), encoded by MetaCyc_GI6U_331_MONOMER. KEGG R01135.
- AMP + fumarate(2-) ⇌ N(6)-(1,2-dicarboxylatoethyl)-AMP(4-) in the intracellular. N6-(1,2-dicarboxyethyl)AMP AMP-lyase (fumarate-forming) (EC 4.3.2.2), encoded by MetaCyc_GI6U_2337_MONOMER. KEGG R01083.
- H(+) + GMP(3-) + ATP ⇌ GDP(2-) + ADP in the intracellular. ATP:GMP phosphotransferase (EC 2.7.4.8), encoded by MetaCyc_GI6U_2137_MONOMER. KEGG R00332.
- H(+) + GTP + ADP ⇌ ATP + GDP(2-) in the intracellular. ATP:GDP phosphotransferase (EC 2.7.4.6, 2.7.4.8), encoded by MetaCyc_GI6U_3040_MONOMER. KEGG R00330.
- H(+) + H2O + GTP ⇌ H(+) + GDP(2-) + phosphate in the intracellular. GTP phosphohydrolase (EC 3.6.1.15, 3.6.1.3, 3.6.1.5, 3.6.5.-, 3.6.5.1, 3.6.5.2, 3.6.5.3, 3.6.5.4, 3.6.5.5, 3.6.5.6, 3.6.5.n1), encoded by MetaCyc_GI6U_2415_MONOMER. KEGG R00335.
- H(+) + guanosine 3',5'-bis(diphosphate) + H2O ⇌ diphosphate(3-) + GDP(2-) in the intracellular. guanosine-3',5'-bis(diphosphate) 3'-diphosphohydrolase (EC 3.1.7.2), encoded by MetaCyc_GI6U_2850_MONOMER. KEGG R00336.
- dITP + H2O ⇌ H(+) + diphosphate(3-) + dIMP in the intracellular. 2'-Deoxyinosine-5'-triphosphate pyrophosphohydrolase (EC 3.6.1.-, 3.6.1.19), encoded by MetaCyc_GI6U_1128_MONOMER. KEGG R03531.
- H(+) + diphosphate(3-) + 5'-xanthylate(2-) ⇌ XTP(3-) + H2O in the intracellular. XTP pyrophosphohydrolase (EC 3.6.1.-, 3.6.1.19), encoded by MetaCyc_GI6U_1128_MONOMER. KEGG R02720.
- guanine + 5-phosphoribosyl diphosphate ⇌ diphosphate(3-) + GMP(3-) in the intracellular. GMP:diphosphate 5-phospho-alpha-D-ribosyltransferase (EC 2.4.2.22, 2.4.2.7, 2.4.2.8), encoded by MetaCyc_GI6U_2799_MONOMER. KEGG R01229.
- guanosine + phosphate ⇌ GMP(3-) + H2O in the intracellular. Guanosine 5'-monophosphate phosphohydrolase (EC 3.1.3.1, 3.1.3.2, 3.1.3.25, 3.1.3.31, 3.1.3.5, 3.1.3.6, 3.6.1.11), no gene assigned. KEGG R01227.
- H2O + 5'-xanthylate(2-) + ATP + L-glutamine zwitterion ⇌ 2 H(+) + diphosphate(3-) + GMP(3-) + AMP + L-glutamate in the intracellular. Xanthosine-5'-phosphate:L-glutamine amido-ligase (AMP-forming) (EC 6.3.4.1, 6.3.5.2), encoded by MetaCyc_GI6U_1981_MONOMER. KEGG R01231.
- 2 H(+) + diphosphate(3-) + GMP(3-) + AMP ⇌ NH4(+) + 5'-xanthylate(2-) + ATP in the intracellular. Xanthosine-5'-phosphate:ammonia ligase (AMP-forming) (EC 6.3.4.1, 6.3.5.2), encoded by MetaCyc_GI6U_1981_MONOMER. KEGG R01230.
- 2 H(+) + carbamoyl phosphate(2-) + ADP ⇌ CO(2) + NH4(+) + ATP in the intracellular. ATP:carbamate phosphotransferase (EC 2.7.2.2), no gene assigned. KEGG R00150.
- H(+) + H2O + 2'-deoxyadenosine ⇌ NH4(+) + 2'-deoxyinosine in the intracellular. Deoxyadenosine aminohydrolase (EC 3.5.4.17, 3.5.4.4), no gene assigned. KEGG R02556.
- hypoxanthine + 2-deoxy-alpha-D-ribose 1-phosphate(2-) ⇌ phosphate + 2'-deoxyinosine in the intracellular. Deoxyinosine:orthophosphate ribosyltransferase (EC 2.4.2.1, 2.4.2.4), no gene assigned. KEGG R02748.
- H2O + 5'-xanthylate(2-) ⇌ xanthosine + phosphate in the intracellular. Xanthosine 5'-phosphate phosphohydrolase (EC 3.1.3.5), encoded by MetaCyc_GI6U_2692_MONOMER. KEGG R02719.
- 9H-xanthine + alpha-D-ribose 1-phosphate(2-) ⇌ xanthosine + phosphate in the intracellular. Xanthosine:orthophosphate ribosyltransferase (EC 2.4.2.-, 2.4.2.1), encoded by MetaCyc_GI6U_2998_MONOMER. KEGG R02297.
- 9H-xanthine + 5-phosphoribosyl diphosphate ⇌ diphosphate(3-) + 5'-xanthylate(2-) in the intracellular. XMP:pyrophosphate phosphoribosyltransferase (EC 2.4.2.22, 2.4.2.8), no gene assigned. KEGG R02142.
- hypoxanthine + 5-phosphoribosyl diphosphate ⇌ diphosphate(3-) + IMP(2-) in the intracellular. IMP:diphosphate phospho-D-ribosyltransferase (EC 2.4.2.8), encoded by MetaCyc_GI6U_2799_MONOMER. KEGG R01132.
- ATP ⇌ diphosphate(3-) + 3',5'-cyclic AMP(1-) in the intracellular. ATP diphosphate-lyase (cyclizing; 3',5'-cyclic-AMP-forming) (EC 4.6.1.1), encoded by MetaCyc_GI6U_1723_MONOMER or MetaCyc_GI6U_2761_MONOMER. KEGG R00089.
- H2O + allantoate ⇌ urea + (-)-ureidoglycolate in the intracellular. Allantoate amidinohydrolase (EC 3.5.3.4), no gene assigned. KEGG R02422.
- AMP + ATP ⇌ 2 ADP in the intracellular. ATP:AMP phosphotransferase (EC 2.7.4.3), encoded by MetaCyc_GI6U_2645_MONOMER. KEGG R00127.
- H(+) + 5-hydroxy-2-oxo-4-ureido-2,5-dihydro-1H-imidazole-5-carboxylate ⇌ 5-hydroxyisouric acid + H2O in the intracellular. 5-hydroxyisourate amidohydrolase (EC 3.5.2.17), encoded by MetaCyc_GI6U_1422_MONOMER. KEGG R06601.
- H2O + ATP ⇌ H(+) + ADP + phosphate in the intracellular. ATP phosphohydrolase (EC 3.6.3.6), encoded by MetaCyc_GI6U_1765_MONOMER or MetaCyc_GI6U_2511_MONOMER or MetaCyc_GI6U_211_MONOMER or MetaCyc_GI6U_2527_MONOMER or MetaCyc_GI6U_1111_MONOMER. KEGG R00086.
- adenosine + phosphate ⇌ adenine + alpha-D-ribose 1-phosphate(2-) in the intracellular. Adenosine:phosphate alpha-D-ribosyltransferase (EC 2.4.2.1, 2.4.2.28), no gene assigned. KEGG R01561.
- adenine + 2-deoxy-alpha-D-ribose 1-phosphate(2-) ⇌ 2'-deoxyadenosine + phosphate in the intracellular. Deoxyadenosine:orthophosphate ribosyltransferase (EC 2.4.2.1, 2.4.2.4), no gene assigned. KEGG R02557.
- guanine + alpha-D-ribose 1-phosphate(2-) ⇌ guanosine + phosphate in the intracellular. guanosine:phosphate alpha-D-ribosyltransferase (EC 2.4.2.1, 2.4.2.15), encoded by MetaCyc_GI6U_2998_MONOMER. KEGG R02147.
- alpha-D-ribose 1-phosphate(2-) ⇌ D-ribose 5-phosphate in the intracellular. D-Ribose 1,5-phosphomutase (EC 5.4.2.2, 5.4.2.7), encoded by MetaCyc_GI6U_2897_MONOMER. KEGG R01057.
- H(+) + AMP + 5-phosphoribosyl diphosphate ⇌ ATP + D-ribose 5-phosphate in the intracellular. ATP:D-ribose-5-phosphate diphosphotransferase (EC 2.7.6.1), encoded by MetaCyc_GI6U_1076_MONOMER or MetaCyc_GI6U_2325_MONOMER. KEGG R01049.
- (2S)-2-[5-amino-1-(5-O-phosphonato-beta-D-ribosyl)imidazole-4-carboxamido]succinate ⇌ 5-amino-1-(5-phospho-D-ribosyl)imidazole-4-carboxamide(2-) + fumarate(2-) in the intracellular. 1-(5'-Phosphoribosyl)-5-amino-4-(N-succinocarboxamide)-imidazole AMP-lyase (EC 4.3.2.2), encoded by MetaCyc_GI6U_2337_MONOMER. KEGG R04559.
- adenosine + phosphate ⇌ AMP + H2O in the intracellular. Adenosine 5'-monophosphate phosphohydrolase (EC 3.1.3.1, 3.1.3.2, 3.1.3.31, 3.1.3.5, 3.1.3.6, 3.6.1.11, 3.6.1.5, 3.6.1.9), no gene assigned. KEGG R00183.
- H(+) + (2S)-2-[5-amino-1-(5-O-phosphonato-beta-D-ribosyl)imidazole-4-carboxamido]succinate + ADP + phosphate ⇌ ATP + L-aspartate(1-) + 5-amino-1-(5-phosphonato-D-ribosyl)imidazole-4-carboxylate in the intracellular. 1-(5-Phosphoribosyl)-5-amino-4-carboxyimidazole:L-aspartate ligase (ADP-forming) (EC 6.3.2.6), encoded by MetaCyc_GI6U_2338_MONOMER. KEGG R04591.
- 5-amino-1-(5-phosphonato-D-ribosyl)imidazole-4-carboxylate ⇌ 5-carboxylatoamino-1-(5-O-phosphonato-D-ribosyl)imidazole(3-) in the intracellular. 5-carboxyamino-1-(5-phospho-D-ribosyl)imidazole carboxymutase (EC 5.4.99.18), encoded by MetaCyc_GI6U_1159_MONOMER. KEGG R07405.
- 2 H(+) + guanosine 3',5'-bis(diphosphate) + phosphate ⇌ H(+) + guanosine 3'-diphosphate 5'-triphosphate + H2O in the intracellular. guanosine 3'-diphosphate 5'-triphosphate 5'-phosphohydrolase (EC 3.6.1.11, 3.6.1.40), encoded by MetaCyc_GI6U_1226_MONOMER. KEGG R03409.
- H(+) + AMP + guanosine 3'-diphosphate 5'-triphosphate ⇌ ATP + GTP in the intracellular. ATP:GTP 3'-diphosphotransferase (EC 2.7.6.5), encoded by MetaCyc_GI6U_2850_MONOMER. KEGG R00429.
- pyruvate + ATP ⇌ H(+) + ADP + phosphoenolpyruvate in the intracellular. ATP:pyruvate 2-O-phosphotransferase (EC 2.7.1.40), encoded by MetaCyc_GI6U_1938_MONOMER or MetaCyc_GI6U_4_MONOMER. KEGG R00200.

Genes: MetaCyc_GI6U_2137_MONOMER, MetaCyc_GI6U_990_MONOMER, MetaCyc_GI6U_991_MONOMER, MetaCyc_GI6U_2135_MONOMER, MetaCyc_GI6U_1723_MONOMER, MetaCyc_GI6U_876_MONOMER, MetaCyc_GI6U_1490_MONOMER, MetaCyc_GI6U_1564_MONOMER, MetaCyc_GI6U_874_MONOMER, MetaCyc_GI6U_1161_MONOMER, MetaCyc_GI6U_1159_MONOMER, MetaCyc_GI6U_2645_MONOMER, MetaCyc_GI6U_847_MONOMER, MetaCyc_GI6U_1497_MONOMER, MetaCyc_GI6U_1498_MONOMER, MetaCyc_GI6U_1424_MONOMER, MetaCyc_GI6U_1422_MONOMER, MetaCyc_GI6U_1420_MONOMER, MetaCyc_GI6U_1986_MONOMER, MetaCyc_GI6U_1765_MONOMER, MetaCyc_GI6U_2511_MONOMER, MetaCyc_GI6U_211_MONOMER, MetaCyc_GI6U_2527_MONOMER, MetaCyc_GI6U_1111_MONOMER, MetaCyc_GI6U_1421_MONOMER, MetaCyc_GI6U_3040_MONOMER, MetaCyc_GI6U_2415_MONOMER, MetaCyc_GI6U_1128_MONOMER, MetaCyc_GI6U_2998_MONOMER, MetaCyc_GI6U_2337_MONOMER, MetaCyc_GI6U_890_MONOMER, MetaCyc_GI6U_2692_MONOMER, MetaCyc_GI6U_2343_MONOMER, MetaCyc_GI6U_2339_MONOMER, MetaCyc_GI6U_2340_MONOMER, MetaCyc_GI6U_2342_MONOMER, MetaCyc_GI6U_2338_MONOMER, MetaCyc_GI6U_1076_MONOMER, MetaCyc_GI6U_2325_MONOMER, MetaCyc_GI6U_2897_MONOMER, MetaCyc_GI6U_331_MONOMER, MetaCyc_GI6U_2850_MONOMER, MetaCyc_GI6U_1226_MONOMER, MetaCyc_GI6U_2799_MONOMER, MetaCyc_GI6U_1981_MONOMER, MetaCyc_GI6U_1419_MONOMER, MetaCyc_GI6U_128_MONOMER, MetaCyc_GI6U_127_MONOMER, MetaCyc_GI6U_75_MONOMER, MetaCyc_GI6U_1938_MONOMER, MetaCyc_GI6U_4_MONOMER, MetaCyc_GI6U_2761_MONOMER